Alcanivorax-pacificus (paromita98/RECONSTRUCTION-OF-GENOME-SCALE-METABOLIC-MODEL): PWY-8189
Organism: Isoalcanivorax pacificus
4 reactions and 1 gene.

1. L-Alanine:2-oxoglutarate aminotransferase (rxn00191_c0), EC 2.6.1.2
   2-Oxoglutarate + L-Alanine ⇌ Pyruvate + L-Glutamate  (cytosol)
   Genes: NZ_CP004387_1_1675642_1674452
   KEGG R00258; MetaNetX MNXR95698

2. pyruvate ferredoxin oxidoreductase (rxn05938_c0), EC 1.2.7.1, 1.2.7.2
   H+ + CO2 + Acetyl-CoA + 2 Reducedferredoxin ⇌ Pyruvate + CoA + 2 Oxidizedferredoxin  (cytosol)

3. PDH2 (rxn10951_c0), EC 1.2.7.1, 1.2.7.2
   2 H+ + Pyruvate + CoA + FMN → CO2 + Acetyl-CoA + FMNH2  (cytosol)

4. 2-oxobutanoate:ferredoxin 2-oxidoreductase (CoA-propionylating) (rxn05940_c0), EC 1.2.7.1, 1.2.7.2
   CoA + 2-Oxobutyrate + 2 Oxidizedferredoxin → H+ + CO2 + Propionyl-CoA + 2 Reducedferredoxin  (cytosol)